One subsystem of S34_minglc_871_04-11-2021 (andreas-wagner-uzh/community-assembly-2022), a genome-scale metabolic model of an organism or community that the file does not name: 7 reactions.
The model file names no subsystems; reactions are grouped by the subsystem or pathway that their identifiers have in BiGG, VMH, KEGG or MetaCyc, so a group may be only a fragment of its pathway.

- NADPH + Oxaloacetate + H+ -> NADP + L-Malate in the cytosol. (S)-Malate:NADP+ oxidoreductase, no gene assigned.
- H2O + NAD + lald-D <-> NADH + H+ + lac-D in the cytosol. (R)-Lactaldehyde:NAD+ 2-oxidoreductase, no gene assigned.
- PPi + Oxaloacetate <-> Phosphate + CO2 + Phosphoenolpyruvate in the cytosol. Pyrophosphate:oxaloacetate carboxy-lyase (transphosphorylating), no gene assigned.
- NADP + lald-L <-> NADPH + H+ + mthgxl in the cytosol. (S)-Lactaldehyde:NADP+ oxidoreductase, no gene assigned.
- H2O + Acetaldehyde + Pyrroloquinoline-quinone <-> Acetate + PQQH2 in the cytosol. rxn00749, no gene assigned.
- H2O + actp -> Phosphate + Acetate in the cytosol. Acetyl phosphate phosphohydrolase, no gene assigned.
- enol-Oxaloacetate -> CO2 + Pyruvate in the cytosol. rxn00164, no gene assigned.

Subsystem: Pyruvate metabolism